585528.6 (emmamglass/bacterialvaginosis_interactions): Vitamin B6 metabolism
Organism: Gardnerella vaginalis ATCC 14018 = JCM 11026
3 reactions and 2 genes.
The model file names no subsystems; reactions are grouped by the subsystem or pathway that their identifiers have in BiGG, VMH, KEGG or MetaCyc, so a group may be only a fragment of its pathway.
The model names genes by KEGG entries, such as gvg:HMPREF0421_20865. These are probably homologs, not this organism's own genes.

- 4-(Phosphonooxy)-threonine + H2O => 4-Hydroxy-L-threonine + Phosphate in the cytosol. O-Phospho-4-hydroxy-L-threonine phospho-lyase (adding water) (EC 4.2.3.1), encoded by gvg:HMPREF0421_20865.
- Pyridoxol + NADP <=> Pyridoxal + NADPH + H+ in the cytosol. PYRIDOXINE-4-DEHYDROGENASE-RXN (EC 1.1.1.65), encoded by gvg:HMPREF0421_20336.
- ATP + Pyridoxal <=> ADP + Pyridoxal phosphate + H+ in the cytosol. ATP:pyridoxal 5'-phosphotransferase (EC 2.7.1.35), no gene assigned.